Pseudomonas_aeruginosa_F5677_SEED_model (liaochen1988/Source_code_for_Pseudomonas_Metabolomics_Paper): Fatty Acid Degradation
Organism: Pseudomonas aeruginosa
7 reactions and 24 genes.
The model file names no subsystems; reactions are grouped by the subsystem or pathway that their identifiers have in BiGG, VMH, KEGG or MetaCyc, so a group may be only a fragment of its pathway.

- NAD + (S)-3-Hydroxybutyryl-CoA ⇌ NADH + H+ + Acetoacetyl-CoA in the cytosol_0. (S)-3-Hydroxybutanoyl-CoA:NAD+ oxidoreductase (EC 1.1.1.211, 1.1.1.35), encoded by (unknown gene and (fig|287.6612.peg.2152 or fig|287.6612.peg.5897 or fig|287.6612.peg.3794 or fig|287.6612.peg.3680 or fig|287.6612.peg.2709)) or (fig|287.6612.peg.2152 or fig|287.6612.peg.3680 or fig|287.6612.peg.2709 or fig|287.6612.peg.5897 or fig|287.6612.peg.3794).
- 2 Acetyl-CoA ⇌ CoA + Acetoacetyl-CoA in the cytosol_0. Acetyl-CoA:acetyl-CoA C-acetyltransferase (EC 2.3.1.9), encoded by (fig|287.6612.peg.3681 or fig|287.6612.peg.1638 or fig|287.6612.peg.1105 or fig|287.6612.peg.2710 or fig|287.6612.peg.5476 or fig|287.6612.peg.2153) or (fig|287.6612.peg.1105 or fig|287.6612.peg.1516 or fig|287.6612.peg.2710 or fig|287.6612.peg.3681 or fig|287.6612.peg.1638 or fig|287.6612.peg.3334).
- FAD + H+ + Glutaryl-CoA ⇌ CO2 + Crotonyl-CoA + FADH2 in the cytosol_0. Glutaryl-CoA:(acceptor) 2,3-oxidoreductase (decarboxylating) (EC 1.3.99.7), encoded by fig|287.6612.peg.480.
- Crotonyl-CoA + FADH2 → FAD + H+ + Butyryl-CoA in the cytosol_0. Butanoyl-CoA:oxygen 2-oxidoreductase (EC 1.3.3.6, 1.3.8.1, 1.3.99.-), encoded by fig|287.6612.peg.3320.
- (S)-3-Hydroxybutyryl-CoA ⇌ H2O + Crotonyl-CoA in the cytosol_0. (S)-3-Hydroxybutanoyl-CoA hydro-lyase (EC 4.2.1.-, 4.2.1.17, 4.2.1.55), encoded by fig|287.6612.peg.2152 or fig|287.6612.peg.3680 or fig|287.6612.peg.5897 or fig|287.6612.peg.1669 or fig|287.6612.peg.2334 or fig|287.6612.peg.2415 or fig|287.6612.peg.4431 or fig|287.6612.peg.4863.
- NAD + 1-Alcohol ⇌ NADH + H+ + RCHO in the cytosol_0. primary_alcohol:NAD+ oxidoreductase (EC 1.1.1.1, 1.1.1.71), encoded by fig|287.6612.peg.4294 or fig|287.6612.peg.6173 or fig|287.6612.peg.3344 or fig|287.6612.peg.5895.
- (S)-3-Hydroxybutyryl-CoA ⇌ (R)-3-Hydroxybutanoyl-CoA in the cytosol_0. (S)-3-Hydroxybutanoyl-CoA 3-epimerase (EC 5.1.2.3), encoded by (fig|287.6612.peg.2152 or fig|287.6612.peg.3680 or fig|287.6612.peg.5897) or (fig|287.6612.peg.5897 or fig|287.6612.peg.3680 or fig|287.6612.peg.2152).

Genes: fig|287.6612.peg.2152, fig|287.6612.peg.5897, fig|287.6612.peg.3794, fig|287.6612.peg.3680, fig|287.6612.peg.2709, fig|287.6612.peg.3681, fig|287.6612.peg.1638, fig|287.6612.peg.1105, fig|287.6612.peg.2710, fig|287.6612.peg.5476, fig|287.6612.peg.2153, fig|287.6612.peg.1516, fig|287.6612.peg.3334, fig|287.6612.peg.480, fig|287.6612.peg.3320, fig|287.6612.peg.4294, fig|287.6612.peg.6173, fig|287.6612.peg.3344, fig|287.6612.peg.5895, fig|287.6612.peg.1669, fig|287.6612.peg.2334, fig|287.6612.peg.2415, fig|287.6612.peg.4431, fig|287.6612.peg.4863